One subsystem of Lactobacillus delbrueckii subsp. indicus strain JCM 15610 (Tjmoutinho/Lactobacillus), a genome-scale metabolic model of Lactobacillus delbrueckii subsp. indicus: 6 reactions and 1 gene.
The model file names no subsystems; reactions are grouped by the subsystem or pathway that their identifiers have in BiGG, VMH, KEGG or MetaCyc, so a group may be only a fragment of its pathway.

1. hydroxycinnamoyl-CoA:anthocyanidin 3,5-diglucoside 5-O-glucoside-6'''-O-hydroxycinnamoyltransferase, EC 2.3.1.153
   4-Coumaroyl-CoA + Pelargonin ⇌ CoA + Pelargonidin 3-O-beta-D-glucoside 5-O-(6-coumaroyl-beta-D-glucoside)  (cytosol)
   Genes: 249265_._3_._peg_._324

2. hydroxycinnamoyl-CoA:anthocyanidin 3,5-diglucoside 5-O-glucoside-6'''-O-hydroxycinnamoyltransferase, EC 2.3.1.153
   Caffeoyl-CoA + Cyanin ⇌ CoA + Cyanidin 3-glucoside 5-caffeoylglucoside  (cytosol)
   Genes: 249265_._3_._peg_._324

3. hydroxycinnamoyl-CoA:anthocyanidin 3,5-diglucoside 5-O-glucoside-6'''-O-hydroxycinnamoyltransferase, EC 2.3.1.153
   Caffeoyl-CoA + Delphin ⇌ CoA + Delphinidin 3-glucoside 5-caffoyl-glucoside  (cytosol)
   Genes: 249265_._3_._peg_._324

4. hydroxycinnamoyl-CoA:anthocyanidin 3,5-diglucoside 5-O-glucoside-6'''-O-hydroxycinnamoyltransferase, EC 2.3.1.153
   4-Coumaroyl-CoA + Delphin ⇌ CoA + Delphinidin 3-O-beta-D-glucoside 5-O-(6-coumaroyl-beta-D-glucoside)  (cytosol)
   Genes: 249265_._3_._peg_._324

5. hydroxycinnamoyl-CoA:anthocyanidin 3,5-diglucoside 5-O-glucoside-6'''-O-hydroxycinnamoyltransferase, EC 2.3.1.153
   Caffeoyl-CoA + Pelargonin ⇌ CoA + Pelargonidin 3-glucoside 5-caffeoylglucoside  (cytosol)
   Genes: 249265_._3_._peg_._324

6. hydroxycinnamoyl-CoA:anthocyanidin 3,5-diglucoside 5-O-glucoside-6'''-O-hydroxycinnamoyltransferase, EC 2.3.1.153
   4-Coumaroyl-CoA + Cyanin ⇌ CoA + Cyanidin 3-O-beta-D-glucoside 5-O-(6-coumaroyl-beta-D-glucoside)  (cytosol)
   Genes: 249265_._3_._peg_._324

Subsystem: Anthocyanin biosynthesis